(R)- and (S)-3-hydroxybutanoate biosynthesis (engineered) in an organism or community that the file does not name
Subsystem of 378_genome (pavan-kumar-s/community_modelling), a genome-scale metabolic model of an organism or community that the file does not name. It holds 9 reactions and 1 gene.

1. (3R)-3-Hydroxyacyl-CoA:NADP+ oxidoreductase (rxn06038_c0), EC 1.1.1.36
   NADP + (R)-3-Hydroxyacyl-CoA <-> H+ + NADPH + 3-Oxoacyl-CoA  (cytosol)
   Genes: NODE_1_1354291_1353557
   KEGG R01779; MetaNetX MNXR107165

2. 3_Hydroxybutyryl_CoA_reductase (rxn11381_c0), EC 1.1.1.36
   NAD + M_3_Hydroxybutyryl_CoA <-> 2 H+ + NADH + Acetoacetyl-CoA  (cytosol)
   Genes: NODE_1_1354291_1353557

3. (R)-3-Hydroxybutanoyl-CoA:NADP+ oxidoreductase (rxn01453_c0), EC 1.1.1.36
   H+ + NADPH + Acetoacetyl-CoA -> NADP + (R)-3-Hydroxybutanoyl-CoA  (cytosol)
   Genes: NODE_1_1354291_1353557
   KEGG R01977; MetaNetX MNXR107256

4. (S)-3-Hydroxybutanoyl-CoA:NADP+ oxidoreductase (rxn03861_c0), EC 1.1.1.36
   2 H+ + NADPH + Acetoacetyl-CoA -> NADP + 3-Hydroxybutanoyl-CoA  (cytosol)
   Genes: NODE_1_1354291_1353557
   KEGG R05576; MetaNetX MNXR109694

5. (3R)-3-Hydroxyacyl-CoA:NADP+ oxidoreductase (rxn12767_c0), EC 1.1.1.36
   H+ + NADPH + 3-Oxodecanoyl-CoA <-> NADP + (R)-Hydroxydecanoyl-CoA  (cytosol)
   Genes: NODE_1_1354291_1353557

6. (R)-Hydroxyacyl-CoA:NADP oxidoreductase (rxn12768_c0), EC 1.1.1.36
   H+ + NADPH + 3-Oxododecanoyl-CoA <-> NADP + (R)-3-Hydroxydodecanoyl-CoA  (cytosol)
   Genes: NODE_1_1354291_1353557

7. (3R)-3-Hydroxyacyl-CoA:NADP+ oxidoreductase (rxn12769_c0), EC 1.1.1.36
   H+ + NADPH + 3-Oxotetradecanoyl-CoA <-> NADP + (R)-3-hydroxytetradecanoyl-coa  (cytosol)
   Genes: NODE_1_1354291_1353557

8. (3R)-3-Hydroxyacyl-CoA:NADP+ oxidoreductase (rxn12770_c0), EC 1.1.1.36
   H+ + NADPH + 3-Oxohexanoyl-CoA <-> NADP + (R)-Hydroxyhexanoyl-CoA  (cytosol)
   Genes: NODE_1_1354291_1353557

9. (3R)-3-Hydroxyacyl-CoA:NADP+ oxidoreductase (rxn12771_c0), EC 1.1.1.36
   H+ + NADPH + 3-Oxooctanoyl-CoA <-> NADP + (R)-Hydroxyoctanoyl-CoA  (cytosol)
   Genes: NODE_1_1354291_1353557